Amino Sugar and Nucleotide Sugar Metabolism II (SMP0449440)

Organism: Methylobacterium populi BJ001
Category: Metabolite Pathway / Metabolic
Propagated by homology from SMP0000906

Description
The synthesis of amino sugars and nucleotide sugars starts with the phosphorylation of N-Acetylmuramic acid (MurNac) through its transport from the periplasmic space to the cytoplasm. Once in the cytoplasm, MurNac and water undergo a reversible reaction through a N-acetylmuramic acid 6-phosphate etherase, producing a D-lactic acid and N-Acetyl-D-Glucosamine 6-phosphate. This latter compound can also be introduced into the cytoplasm through a phosphorylating PTS permase in the inner membrane that allows for the transport of N-Acetyl-D-glucosamine from the periplasmic space. N-Acetyl-D-Glucosamine 6-phosphate can also be obtained from chitin dependent reactions. Chitin is hydrated through a bifunctional chitinase to produce chitobiose. This in turn gets hydrated by a beta-hexosaminidase to produce N-acetyl-D-glucosamine. The latter undergoes an atp dependent phosphorylation leading to the production of N-Acetyl-D-Glucosamine 6-phosphate. N-Acetyl-D-Glucosamine 6-phosphate is then be deacetylated in order to produce Glucosamine 6-phosphate through a N-acetylglucosamine-6-phosphate deacetylase. This compound can either be isomerized or deaminated into Beta-D-fructofuranose 6-phosphate through a glucosamine-fructose-6-phosphate aminotransferase and a glucosamine-6-phosphate deaminase respectively. Glucosamine 6-phosphate undergoes a reversible reaction to glucosamine 1 phosphate through a phosphoglucosamine mutase. This compound is then acetylated through a bifunctional protein glmU to produce a N-Acetyl glucosamine 1-phosphate. N-Acetyl glucosamine 1-phosphate enters the nucleotide sugar synthesis by reacting with UTP and hydrogen ion through a bifunctional protein glmU releasing pyrophosphate and a Uridine diphosphate-N-acetylglucosamine.This compound can either be isomerized into a UDP-N-acetyl-D-mannosamine or undergo a reaction with phosphoenolpyruvic acid through UDP-N-acetylglucosamine 1-carboxyvinyltransferase releasing a phosphate and a UDP-N-Acetyl-alpha-D-glucosamine-enolpyruvate. UDP-N-acetyl-D-mannosamine undergoes a NAD dependent dehydrogenation through a UDP-N-acetyl-D-mannosamine dehydrogenase, releasing NADH, a hydrogen ion and a UDP-N-Acetyl-alpha-D-mannosaminuronate, This compound is then used in the production of enterobacterial common antigens. UDP-N-Acetyl-alpha-D-glucosamine-enolpyruvate is reduced through a NADPH dependent UDP-N-acetylenolpyruvoylglucosamine reductase, releasing a NADP and a UDP-N-acetyl-alpha-D-muramate. This compound is involved in the D-glutamine and D-glutamate metabolism.